SRR9275361.asm1 (Gibbons-Lab/2021_microbiome_course_data): Tyrosine, Tryptophan, and Phenylalanine Metabolism
Organism: an organism or community that the file does not name
22 reactions and 24 genes.
The model file names no subsystems; reactions are grouped by the subsystem or pathway that their identifiers have in BiGG, VMH, KEGG or MetaCyc, so a group may be only a fragment of its pathway.

1. 3-deoxy-D-arabino-heptulosonate 7-phosphate synthetase, EC 2.5.1.54
   D-Erythrose 4-phosphate + H2O + Phosphoenolpyruvate => 2-Dehydro-3-deoxy-D-arabino-heptonate 7-phosphate + Phosphate  (cytosol)
   Genes: k141_59_39 or k141_59_40
   Rhea 14717, 14718; KEGG R01826; MetaNetX MNXR97218

2. 3-dehydroquinate synthase, EC 4.2.3.4
   2-Dehydro-3-deoxy-D-arabino-heptonate 7-phosphate => 3-Dehydroquinate + Phosphate  (cytosol)
   Genes: k141_60_42
   Rhea 21968, 21969; KEGG R03083; MetaNetX MNXR97447

3. 3-dehydroquinate dehydratase, irreversible, EC 4.2.1.10
   3-Dehydroquinate => 3-Dehydroshikimate + H2O  (cytosol)
   Genes: k141_37_14 or k141_60_42 or k141_60_43
   Rhea 21096, 21097; KEGG R03084; MetaNetX MNXR97449

4. Shikimate dehydrogenase, EC 1.1.1.25, 1.1.1.282
   3-Dehydroshikimate + H+ + Nicotinamide adenine dinucleotide phosphate - reduced <=> Nicotinamide adenine dinucleotide phosphate + Shikimate  (cytosol)
   Genes: k141_16_75 or k141_60_42
   Rhea 17737, 17738; KEGG R02413; MetaNetX MNXR104378

5. Shikimate kinase, EC 2.7.1.71
   ATP + Shikimate => ADP + H+ + Shikimate 5-phosphate  (cytosol)
   Genes: k141_60_42
   Rhea 13121, 13122; KEGG R02412; MetaNetX MNXR104379

6. 3-phosphoshikimate 1-carboxyvinyltransferase, EC 2.5.1.19
   Phosphoenolpyruvate + Shikimate 5-phosphate <=> 5-O-(1-Carboxyvinyl)-3-phosphoshikimate + Phosphate  (cytosol)
   Genes: k141_35_67 or k141_60_42
   Rhea 21256, 21257; KEGG R03460; MetaNetX MNXR103226

7. Chorismate synthase, EC 4.2.3.5
   5-O-(1-Carboxyvinyl)-3-phosphoshikimate => Chorismate + Phosphate  (cytosol)
   Genes: k141_60_41
   Rhea 21020, 21021; KEGG R01714; MetaNetX MNXR96709

8. Anthranilate synthase, EC 4.1.3.27
   Chorismate + L-Glutamine => Anthranilate + L-Glutamate + H+ + Pyruvate  (cytosol)
   Genes: k141_17_34 or k141_42_9 or (k141_17_34 and k141_42_9) or (k141_42_9 and k141_66_13)
   Rhea 21732, 21733; KEGG R00986; MetaNetX MNXR95843

9. Anthranilate phosphoribosyltransferase, EC 2.4.2.18
   Anthranilate + 5-Phospho-alpha-D-ribose 1-diphosphate => Diphosphate + N-(5-Phospho-D-ribosyl)anthranilate  (cytosol)
   Genes: k141_17_34 or k141_42_9 or k141_66_13
   Rhea 11768, 11769; KEGG R01073; MetaNetX MNXR95842

10. Phosphoribosylanthranilate isomerase (irreversible), EC 5.3.1.24
   N-(5-Phospho-D-ribosyl)anthranilate => 1-(2-Carboxyphenylamino)-1-deoxy-D-ribulose 5-phosphate  (cytosol)
   Genes: k141_48_32
   Rhea 21540, 21541; KEGG R03509; MetaNetX MNXR103156

11. Indole-3-glycerol-phosphate synthase, EC 4.1.1.48
   1-(2-Carboxyphenylamino)-1-deoxy-D-ribulose 5-phosphate + H+ => C'-(3-Indolyl)-glycerol 3-phosphate + CO2 + H2O  (cytosol)
   Genes: k141_17_34 or k141_67_45
   Rhea 23476, 23477; KEGG R03508; MetaNetX MNXR100814

12. Tryptophan synthase (indoleglycerol phosphate), EC 4.2.1.20
   C'-(3-Indolyl)-glycerol 3-phosphate + L-Serine => Glyceraldehyde 3-phosphate + H2O + L-Tryptophan  (cytosol)
   Genes: k141_67_45 or k141_67_46 or (k141_67_45 and k141_67_46)
   Rhea 10532, 10533; KEGG R02722; MetaNetX MNXR104343

13. Tryptophan synthase (indoleglycerol phosphate), EC 4.1.2.8, 4.2.1.20
   C'-(3-Indolyl)-glycerol 3-phosphate => Glyceraldehyde 3-phosphate + Indole  (cytosol)
   Genes: k141_67_45 or k141_67_46 or (k141_67_45 and k141_67_46)
   Rhea 14081, 14082; KEGG R02340; MetaNetX MNXR99889

14. Tryptophan synthase (indole), EC 4.2.1.122, 4.2.1.20
   Indole + L-Serine => H2O + L-Tryptophan  (cytosol)
   Genes: k141_67_45 or (k141_67_45 and k141_67_46)
   Rhea 26434, 26435; KEGG R00674; MetaNetX MNXR104946

15. Phenylalanine transaminase, EC 2.6.1.1, 2.6.1.5, 2.6.1.57, 2.6.1.9
   2-Oxoglutarate + L-Phenylalanine <=> L-Glutamate + Phenylpyruvate  (cytosol)
   Genes: k141_16_67 or k141_21_13 or k141_37_51 or k141_46_4 or k141_67_5 or k141_6_16
   Rhea 25152, 25153; KEGG R00694; MetaNetX MNXR126234

16. Tyrosine transaminase, EC 2.6.1.1, 2.6.1.5, 2.6.1.57, 2.6.1.9
   2-Oxoglutarate + L-Tyrosine <=> 3-(4-Hydroxyphenyl)pyruvate + L-Glutamate  (cytosol)
   Genes: k141_16_67 or k141_21_13 or k141_37_51 or k141_46_4 or k141_67_5
   Rhea 15093, 15094; KEGG R00734; MetaNetX MNXR105000

17. Tyrosine transaminase  irreversible, EC 2.6.1.1, 2.6.1.5, 2.6.1.57, 2.6.1.9
   3-(4-Hydroxyphenyl)pyruvate + L-Glutamate => 2-Oxoglutarate + L-Tyrosine  (cytosol)
   Genes: k141_37_51 or k141_6_16
   Rhea 15093, 15094; KEGG R00734; MetaNetX MNXR105000

18. Chorismate mutase, EC 5.4.99.5
   Chorismate => Prephenate  (cytosol)
   Genes: k141_18_17
   Rhea 13897, 13898; KEGG R01715; MetaNetX MNXR96708

19. Prephenate dehydrogenase, EC 1.3.1.12
   Nicotinamide adenine dinucleotide + Prephenate => 3-(4-Hydroxyphenyl)pyruvate + CO2 + Nicotinamide adenine dinucleotide - reduced  (cytosol)
   Genes: k141_18_17 or k141_71_59
   Rhea 13869, 13870; KEGG R01728; MetaNetX MNXR103121

20. Prephenate dehydratase, EC 4.2.1.51, 4.2.1.91
   H+ + Prephenate => CO2 + H2O + Phenylpyruvate  (cytosol)
   Genes: k141_71_58
   Rhea 21648, 21649; KEGG R01373; MetaNetX MNXR126086

21. Indole 3 pyruvate decarboxylase, EC 4.1.1.43, 4.1.1.74
   H+ + Indolepyruvate <=> CO2 + Indole 3 acetaldehyde  (cytosol)
   Rhea 18017, 18018; KEGG R01974; MetaNetX MNXR100837

22. Aldehyde dehydrogenase  indole 3 acetaldehyde  NADP, EC 1.2.1.5
   H2O + Indole 3 acetaldehyde + Nicotinamide adenine dinucleotide phosphate => 2 H+ + Indole 3 acetate + Nicotinamide adenine dinucleotide phosphate - reduced  (cytosol)
   Genes: k141_5_41
   MetaNetX MNXR95746